One subsystem of AGORA2 Streptococcus pneumoniae GA44194, a genome-scale metabolic model of Streptococcus pneumoniae GA44194, version 2.01: 5 reactions and 3 genes.

1. Alanyl Aminopeptidase (Cys-Gly), EC 3.4.11.1, 3.4.11.2, 3.4.11.23, 3.4.13.-, 3.4.13.18
   L-cysteinylglycine + H2O => L-cysteine + Glycine  (cytosol)
   Genes: SPAR80_RS08320 or SPAR80_RS04315

2. Gamma-Glutamylcysteine Synthetase, EC 6.3.2.2
   ATP + L-cysteine + L-glutamate => ADP + gamma-L-Glutamyl-L-cysteine + H+ + phosphate  (cytosol)

3. Glutathione Synthetase, EC 6.3.2.3
   ATP + gamma-L-Glutamyl-L-cysteine + Glycine => ADP + Reduced glutathione + H+ + phosphate  (cytosol)

4. glutathione disulfide reductase, EC 1.8.1.7
   2 Reduced glutathione + NADP+ <=> Oxidized glutathione + H+ + NADPH  (cytosol)
   Genes: SPAR80_RS06915

5. Gamma-glutamyltransferase, EC 2.3.2.2
   L-cysteinylglycine + L-glutamate => Reduced glutathione + H2O  (cytosol)

Subsystem: Glutathione metabolism